One subsystem of output_pathwaytools_CFT073 (PaulineGHG/aucomana), a genome-scale metabolic model of an organism or community that the file does not name: 3 reactions and 5 genes.

reaction | equation | compartment | EC | gene rule | PMID
Probable acetyl-CoA acetyltransferase | 2 acetyl-CoA <=> CoA + acetoacetyl-CoA | cytosol | - | (c3441) or (c2767) or (c2887) or (c4792) | -
(S)-3-hydroxybutanoyl-CoA dehydrogenase | (S)-3-hydroxybutanoyl-CoA <=> H2O + crotonyl-CoA | cytosol | - | c5023 | -
Probable acetyl-CoA acetyltransferase | butanoyl-CoA + acetyl-CoA <=> 3-oxohexanoyl-CoA + CoA | cytosol | - | (c3441) or (c2767) or (c2887) or (c4792) | -

Genes: c3441, c2767, c2887, c4792, c5023

Subsystem: pyruvate fermentation to hexanol (engineered)